AGORA2 Staphylococcus aureus subsp aureus LCT SA112: Arginine and proline metabolism
Organism: Staphylococcus aureus subsp aureus LCT SA112
22 reactions and 26 genes.

1. 5-deoxyadenosine nuclosidase
   5-Deoxyadenosine + H2O -> 5-deoxyribose + Adenine  (cytosol)

2. acetylornithine transaminase, EC 2.6.1.11
   N(2)-acetyl-L-ornithine + 2-Oxoglutarate <-> 2-acetamido-5-oxopentanoate + L-glutamate  (cytosol)
   Genes: 1163749.3.2233_7.peg

3. ornithine transacetylase, EC 2.3.1.35
   N(2)-acetyl-L-ornithine + L-glutamate <-> N-acetyl-L-glutamate(2-) + Ornithine  (cytosol)
   Genes: 1163749.3.1413_17.peg

4. acetylglutamate kinase, EC 2.7.2.8
   N-acetyl-L-glutamate(2-) + ATP -> N-acetyl-L-gamma-glutamyl phosphate(3-) + ADP  (cytosol)
   Genes: 1163749.3.2231_19_1.peg or 1163749.3.2232_19_1.peg

5. ornithine transaminase, EC 2.6.1.13
   2-Oxoglutarate + Ornithine -> L-Glutamate 5-semialdehyde + L-glutamate  (cytosol)
   Genes: UY5_RS0112275

6. Adenosylmethionine Decarboxylase, EC 4.1.1.50
   S-Adenosyl-L-methionine + H+ -> S-Adenosylmethioninamine + CO2  (cytosol)

7. allophanate hydrolase, EC 3.5.1.54
   Allophanate + H2O + 3 H+ -> 2 CO2 + 2 Ammonium  (cytosol)
   Genes: (UY5_RS0105920 or UY5_RS0101120) and (UY5_RS0105925 or UY5_RS0101115)

8. amidase, EC 3.5.1.4
   4-Guanidinobutanamide + H2O -> 4-Guanidinobutanoate + Ammonium  (cytosol)
   Genes: UY5_RS0107945

9. amidase, EC 3.5.1.4
   H2O + 2-Phenylacetamide -> Ammonium + phenylacetate  (cytosol)
   Genes: UY5_RS0107945

10. amidase, EC 3.5.1.4
   Acetamide + H2O -> Acetate + Ammonium  (cytosol)
   Genes: UY5_RS0107945

11. amidase, EC 3.5.1.4
   Acrylamide + H2O -> acrylate + Ammonium  (cytosol)
   Genes: UY5_RS0107945

12. Arginine deiminase, EC 3.5.3.6
   L-arginine + H2O -> L-citrulline + Ammonium  (cytosol)
   Genes: UY5_RS0111195

13. Carbamate kinase, EC 2.7.2.2
   ATP + CO2 + Ammonium <-> ADP + Carbamoyl phosphate + 2 H+  (cytosol)
   Genes: UY5_RS0111180 or UY5_RS0103170

14. L-Erythro-4-Hydroxyglutamate:2-Oxoglutarate Aminotransferase, EC 2.6.1.1
   2-Oxoglutarate + erythro-4-hydroxy-L-glutamate(1-) -> 4-hydroxy-2-oxoglutarate(2-) + L-glutamate  (cytosol)
   Genes: UY5_RS0110515 or UY5_RS0107780

15. methylthioadenosine nucleosidase, EC 3.2.2.16
   5-Methylthioadenosine + H2O -> 5-Methylthio-D-ribose + Adenine  (cytosol)
   Genes: UY5_RS0105870 and UY5_RS0105870

16. Nitric Oxide Synthase (Intermediate Forming), EC 1.14.13.39
   L-arginine + H+ + NADPH + O2 -> H2O + NADP+ + N-(omega)-Hydroxyarginine  (cytosol)
   Genes: UY5_RS0107655

17. N-(omega)-Hydroxyarginine,NADPH:oxygen oxidoreductase (nitric-oxide-forming), EC 1.14.13.165
   NADPH + 2 N-(omega)-Hydroxyarginine + 2 O2 -> 2 L-citrulline + 2 H2O + H+ + NADP+ + 2 Nitric oxide  (cytosol)
   Genes: UY5_RS0107655

18. L-ProlineNADP+ 5-oxidoreductase, EC 1.5.1.2
   NADP+ + L-proline <-> 1-Pyrroline-5-carboxylate + 2 H+ + NADPH  (cytosol)
   Genes: UY5_RS0105370

19. L-ProlineNAD+ 5-Oxidoreductase, EC 1.5.1.2, 1.5.99.8
   NAD+ + L-proline -> 1-Pyrroline-5-carboxylate + 2 H+ + NADH  (cytosol)
   Genes: UY5_RS0105370

20. Proline Dehydrogenase, EC 1.5.-.-, 1.5.99.8
   FAD + L-proline -> 1-Pyrroline-5-carboxylate + FADH2 + H+  (cytosol)
   Genes: UY5_RS0106720

21. Proline dehydrogenase (trans-4-Hydroxy-L-proline), EC 1.5.99.8
   trans-4-hydroxy-L-proline + FAD <-> L-1-Pyrroline-3-hydroxy-5-carboxylate + FADH2 + H+  (cytosol)
   Genes: UY5_RS0106720

22. urease, EC 3.5.1.5
   H2O + 2 H+ + Urea -> CO2 + 2 Ammonium  (cytosol)
   Genes: (UY5_RS0109295 and UY5_RS0109290 and UY5_RS0109285) or (UY5_RS0109300 and UY5_RS0109305 and UY5_RS0109310 and UY5_RS0109315)

Genes: 1163749.3.2231_19_1.peg, 1163749.3.2232_19_1.peg, 1163749.3.2233_7.peg, UY5_RS0105920, UY5_RS0101120, UY5_RS0105925, UY5_RS0101115, UY5_RS0107945, UY5_RS0111195, UY5_RS0111180, UY5_RS0103170, UY5_RS0110515, UY5_RS0107780, UY5_RS0105870, UY5_RS0107655, UY5_RS0112275, 1163749.3.1413_17.peg, UY5_RS0105370, UY5_RS0106720, UY5_RS0109295, UY5_RS0109290, UY5_RS0109285, UY5_RS0109300, UY5_RS0109305, UY5_RS0109310, UY5_RS0109315